Kavšček2015 - Genome-scale metabolic model of Yarrowia lipolytica (iMK735) (27410/group-assingment-team-10): Transport  Peroxisomal
Organism: Yarrowia lipolytica CLIB122
41 reactions and 6 genes.

1. 3 4 hydroxyphenyl pyruvate peroxisomal transport via proton symport (34HPPt2p)
   3 4 Hydroxyphenyl pyruvate [cytosol] + H [cytosol] ⇌ 3 4 Hydroxyphenyl pyruvate [peroxisome] + H [peroxisome]

2. 4 hydroxy 2 oxoglutarate peroxisomal transport via diffusion (4H2OGLTtp)
   4 Hydroxy 2 oxoglutarate [cytosol] ⇌ 4 Hydroxy 2 oxoglutarate [peroxisome]

3. acetylcarnitine transport out of peroxisome (ACRNtp)
   O Acetylcarnitine [peroxisome] → O Acetylcarnitine [cytosol]

4. acetate transport peroxisomal (ACtp)
   Acetate [cytosol] ⇌ Acetate [peroxisome]

5. aspartate glutamate peroxisomal shuttle (ASPGLUtp)
   L Aspartate [cytosol] + L Glutamate [peroxisome] ⇌ L Glutamate [cytosol] + L Aspartate [peroxisome]

6. AMPATP transporter peroxisomal (ATP2tp_H)
   ATP [cytosol] + AMP [peroxisome] + H [peroxisome] → AMP [cytosol] + H [cytosol] + ATP [peroxisome]
   Genes: YALI0E03058g

7. ADPATP transporter peroxisomal YL (ATPtp_H)
   ATP [cytosol] + ADP [peroxisome] + H [peroxisome] → ADP [cytosol] + H [cytosol] + ATP [peroxisome]
   Genes: YALI0E03058g

8. CO2 peroxisomal transport (CO2tp)
   CO2 [cytosol] ⇌ CO2 [peroxisome]

9. carnitine acetylcarnitine carrier peroxisomal (CRNCARtp)
   L Carnitine [cytosol] + O Acetylcarnitine [peroxisome] → O Acetylcarnitine [cytosol] + L Carnitine [peroxisome]

10. carnitine transport into peroxsiome (CRNtp)
   L Carnitine [cytosol] → L Carnitine [peroxisome]

11. cystathione peroxisomal transport (CYSTtp)
   L Cystathionine [cytosol] ⇌ L Cystathionine [peroxisome]

12. L erythro 4 hydroxyglutamate peroxisomal transport via diffusion (E4HGLUtp)
   L erythro 4 Hydroxyglutamate [cytosol] ⇌ L erythro 4 Hydroxyglutamate [peroxisome]

13. fatty acid peroxisomal transport (FA100tp)
   Decanoate n C100 [cytosol] → Decanoate n C100 [peroxisome]
   Genes: YALI0C04092g

14. fatty acid peroxisomal transport (FA120tp)
   Dodecanoate n C120 [cytosol] → Dodecanoate n C120 [peroxisome]
   Genes: YALI0C04092g

15. fatty acid peroxisomal transport via ABC system (FA140COAabcp)
   Tetradecanoyl CoA n C140CoA [cytosol] + ATP [peroxisome] + H2O [peroxisome] → ADP [peroxisome] + H [peroxisome] + Phosphate [peroxisome] + Tetradecanoyl CoA n C140CoA [peroxisome]
   Genes: YALI0A06655g and YALI0D04246g

16. fatty acid peroxisomal transport (FA140tp)
   tetradecanoate n C140 [cytosol] → tetradecanoate n C140 [peroxisome]

17. fatty acid peroxisomal transport via ABC system (FA141COAabcp)
   Tetradecenoyl CoA n C141CoA [cytosol] + ATP [peroxisome] + H2O [peroxisome] → ADP [peroxisome] + H [peroxisome] + Phosphate [peroxisome] + Tetradecenoyl CoA n C141CoA [peroxisome]
   Genes: YALI0A06655g and YALI0D04246g

18. fatty acid peroxisomal transport (FA141tp)
   tetradecenoate n C141 [cytosol] → tetradecenoate n C141 [peroxisome]

19. fatty acyl CoA peroxisomal transport via ABC system (FA160COAabcp)
   Palmitoyl CoA n C160CoA [cytosol] + ATP [peroxisome] + H2O [peroxisome] → ADP [peroxisome] + H [peroxisome] + Phosphate [peroxisome] + Palmitoyl CoA n C160CoA [peroxisome]
   Genes: YALI0A06655g and YALI0D04246g

20. fatty acid peroxisomal transport (FA160tp)
   Hexadecanoate n C160 [cytosol] → Hexadecanoate n C160 [peroxisome]

21. fatty acyl CoA peroxisomal transport via ABC system (FA161COAabcp)
   Hexadecenoyl CoA n C161CoA [cytosol] + ATP [peroxisome] + H2O [peroxisome] → ADP [peroxisome] + H [peroxisome] + Hexadecenoyl CoA n C161CoA [peroxisome] + Phosphate [peroxisome]
   Genes: YALI0A06655g and YALI0D04246g

22. fatty acid peroxisomal transport (FA161tp)
   Hexadecenoate n C161 [cytosol] → Hexadecenoate n C161 [peroxisome]

23. fatty acyl CoA transport via ABC system (FA180COAabcp)
   Stearoyl CoA n C180CoA [cytosol] + ATP [peroxisome] + H2O [peroxisome] → ADP [peroxisome] + H [peroxisome] + Phosphate [peroxisome] + Stearoyl CoA n C180CoA [peroxisome]
   Genes: YALI0A06655g and YALI0D04246g

24. fatty acyl CoA peroxisomal transport via ABC system (FA181COAabcp)
   Octadecenoyl CoA n C181CoA [cytosol] + ATP [peroxisome] + H2O [peroxisome] → ADP [peroxisome] + H [peroxisome] + Octadecenoyl CoA n C181CoA [peroxisome] + Phosphate [peroxisome]
   Genes: YALI0A06655g and YALI0D04246g

25. fatty acyl CoA peroxisomal transport via ABC system (FA182COAabcp)
   Octadecynoyl CoA n C182CoA [cytosol] + ATP [peroxisome] + H2O [peroxisome] → ADP [peroxisome] + H [peroxisome] + Octadecynoyl CoA n C182CoA [peroxisome] + Phosphate [peroxisome]
   Genes: YALI0A06655g and YALI0D04246g

26. fatty acid peroxisomal transport (FA240tp)
   tetracosanoate n C240 [cytosol] → tetracosanoate n C240 [peroxisome]
   Genes: YALI0E16016g

27. fatty acid peroxisomal transport (FA260tp)
   hexacosanoate n C260 [cytosol] → hexacosanoate n C260 [peroxisome]
   Genes: YALI0E16016g

28. fatty acid peroxisomal transport (FA80tp)
   octanoate n C80 [cytosol] → octanoate n C80 [peroxisome]
   Genes: YALI0C04092g

29. glyoxylate transport peroxisomal (GLXtp)
   Glyoxylate [cytosol] ⇌ Glyoxylate [peroxisome]

30. H2O transport peroxisomal (H2Otp)
   H2O [cytosol] ⇌ H2O [peroxisome]

31. Homocysteine peroxisomal transport via proton symport (HCYSt2p)
   H [cytosol] + L Homocysteine [cytosol] ⇌ H [peroxisome] + L Homocysteine [peroxisome]

32. ammonia peroxisomal transport (NH4tp)
   Ammonium [cytosol] ⇌ Ammonium [peroxisome]

33. NMN peroxisomal transport via proton symport (NMNt2p)
   H [cytosol] + NMN [cytosol] ⇌ H [peroxisome] + NMN [peroxisome]

34. phosphate peroxisomal transport via proton symport (PIt2p)
   H [cytosol] + Phosphate [cytosol] ⇌ H [peroxisome] + Phosphate [peroxisome]

35. pyruvate peroxisomal transport via proton symport (PYRt2p)
   H [cytosol] + Pyruvate [cytosol] ⇌ H [peroxisome] + Pyruvate [peroxisome]

36. tyrosine peroxisomal transport via proton symport (TYRt2p)
   H [cytosol] + L Tyrosine [cytosol] ⇌ H [peroxisome] + L Tyrosine [peroxisome]

37. fatty acid peroxisomal transport YL (FA60tp)
   hexanoate [cytosol] → hexanoate [peroxisome]
   Genes: YALI0E16775g

38. fatty acid peroxisomal transport YL (FA40tp)
   butanoate [cytosol] → butanoate [peroxisome]
   Genes: YALI0E16775g

39. citratemalate antiport into peroxisome (CITtap)
   L Malate [cytosol] + Citrate [peroxisome] ⇌ Citrate [cytosol] + L Malate [peroxisome]

40. citrateisocitrate antiport into peroxisome (CITtcp)
   Citrate [cytosol] + Isocitrate [peroxisome] ⇌ Isocitrate [cytosol] + Citrate [peroxisome]

41. malateoxaloacetate shuttle (MALOAAtp)
   Oxaloacetate [cytosol] + L Malate [peroxisome] ⇌ L Malate [cytosol] + Oxaloacetate [peroxisome]